Riboflavin metabolism in Eucalyptus grandis
Subsystem of Eucalyptus_grandis_SEED_model (dengxiao01/model_contorl), a genome-scale metabolic model of Eucalyptus grandis. It holds 15 reactions and 11 genes.
The model file names no subsystems; reactions are grouped by the subsystem or pathway that their identifiers have in BiGG, VMH, KEGG or MetaCyc, so a group may be only a fragment of its pathway.

1. FAD nucleotidohydrolase, EC 3.6.1.18, 3.6.1.9
   H2O + FAD => AMP + FMN + 2 H+  (cytosol_0)
   Genes: unknown gene

2. ATP:FMN adenylyltransferase, EC 2.7.7.2
   ATP + FMN <=> PPi + FAD  (cytosol_0)
   Genes: Eucgr.K02925.1

3. Riboflavin-5-phosphate phosphohydrolase (acid optimum), EC 3.1.3.-, 3.1.3.102, 3.1.3.2
   H2O + FMN <=> Phosphate + Riboflavin  (cytosol_0)
   Genes: unknown gene

4. ATP:riboflavin 5'-phosphotransferase, EC 2.7.1.26
   ATP + Riboflavin => ADP + FMN + H+  (cytosol_0)
   Genes: Eucgr.G00853.1 or Eucgr.G00852.1

5. FAD nucleotidohydrolase, EC 3.6.1.18, 3.6.1.9
   H2O + FAD => AMP + FMN + 2 H+  (stroma_0)
   Genes: unknown gene

6. ATP:FMN adenylyltransferase, EC 2.7.7.2
   ATP + FMN <=> PPi + FAD  (stroma_0)
   Genes: unknown gene

7. Riboflavin-5-phosphate phosphohydrolase (acid optimum), EC 3.1.3.-, 3.1.3.102, 3.1.3.2
   H2O + FMN <=> Phosphate + Riboflavin  (stroma_0)
   Genes: unknown gene

8. ATP:riboflavin 5'-phosphotransferase, EC 2.7.1.26
   ATP + Riboflavin => ADP + FMN + H+  (stroma_0)
   Genes: Eucgr.G00853.1 or Eucgr.G00852.1

9. GTP 7 8 8 9 dihydrolase diphosphate forming d0, EC 3.5.4.25
   3 H2O + GTP => PPi + Formate + 3 H+ + 2,5-Diamino-6-(5'-phosphoribosylamino)-4-pyrimidineone  (stroma_0)
   Genes: Eucgr.J02077.1 or Eucgr.G00874.1 or Eucgr.H04741.1 or Eucgr.G00876.1

10. 2 5 Diamino 6 hydroxy 4 5 phosphoribosylamino pyrimidine 2 aminohydrolase d0, EC 3.5.4.26
   H2O + H+ + 2,5-Diamino-6-(5'-phosphoribosylamino)-4-pyrimidineone => NH3 + 5-Amino-6--5-phosphoribosylaminouracil  (stroma_0)
   Genes: Eucgr.C00113.1

11. 5-amino-6-(5-phosphoribitylamino)uracil:NADP+ 1'-oxidoreductase, EC 1.1.1.193
   NADP + 5-Amino-6--5-phosphoribitylaminouracil <=> NADPH + H+ + 5-Amino-6--5-phosphoribosylaminouracil  (stroma_0)
   Genes: Eucgr.C00113.1

12. pyrimidine phosphatase, EC 3.1.3.-, 3.1.3.104
   H2O + 5-Amino-6--5-phosphoribitylaminouracil <=> Phosphate + 4--1-D-Ribitylamino-5-aminouracil  (stroma_0)
   Genes: unknown gene

13. 5 amino 6 D ribitylaminouracil butanedionetransferase d0, EC 2.5.1.78
   4--1-D-Ribitylamino-5-aminouracil + 3-4-dihydroxy-2-butanone4-phosphate <=> 2 H2O + Phosphate + H+ + 6-7-Dimethyl-8--1-D-ribityllumazine  (stroma_0)
   Genes: Eucgr.F02801.1 or Eucgr.L01202.1

14. 6 7 Dimethyl 8 1 D ribityllumazine 6 7 dimethyl 8 1 D ribityllumazine 2 3 butanediyltransferase d0, EC 2.5.1.9
   H+ + 2 6-7-Dimethyl-8--1-D-ribityllumazine => Riboflavin + 4--1-D-Ribitylamino-5-aminouracil  (stroma_0)
   Genes: Eucgr.K01017.1

15. D ribulose 5 phosphate formate lyase L 3 4 dihydroxybutan 2 one 4 phosphate forming d0, EC 4.1.99.12
   D-Ribulose5-phosphate => Formate + H+ + 3-4-dihydroxy-2-butanone4-phosphate  (stroma_0)
   Genes: Eucgr.J02077.1 or Eucgr.G00874.1 or Eucgr.H04741.1 or Eucgr.G00876.1

Genes: Eucgr.K01017.1, Eucgr.K02925.1, Eucgr.J02077.1, Eucgr.G00874.1, Eucgr.H04741.1, Eucgr.G00876.1, Eucgr.G00853.1, Eucgr.G00852.1, Eucgr.C00113.1, Eucgr.F02801.1, Eucgr.L01202.1